Cardiolipin Biosynthesis CL(10:0/10:0/i-18:0/i-18:0) (SMP0175823, PW177515)

Organism: Homo sapiens
Category: Metabolic

Reactions among these elements:
1. Dihydroxyacetone phosphate + NADH => Glycerol 3-phosphate + NAD; catalysed by Glycerol-3-phosphate dehydrogenase [NAD(+)], cytoplasmic (GPD1)
2. Decanoyl-CoA + Glycerol 3-phosphate => Coenzyme A + LysoPA(10:0/0:0); catalysed by Glycerol-3-phosphate acyltransferase (GPAM), glycerol-3-phosphate acyltransferase
3. LysoPA(10:0/0:0) + Decanoyl-CoA => Coenzyme A + PA(10:0/10:0); catalysed by 1-Acyl-sn-glycerol-3-phosphate acyltransferase epsilon

Proteins:
Glycerol-3-phosphate dehydrogenase [NAD(+)], cytoplasmic (GPD1, P21695); 1-Acyl-sn-glycerol-3-phosphate acyltransferase epsilon (AGPAT5, Q9NUQ2); Phosphatidate cytidylyltransferase 2 (CDS2, O95674); CDP-diacylglycerol--glycerol-3-phosphate 3-phosphatidyltransferase, mitochondrial (PGS1, Q32NB8); Phosphatidylglycerophosphatase and protein-tyrosine phosphatase 1 (PTPMT1, Q8WUK0); Cardiolipin synthase (CRLS1, Q9UJA2); Glycerol-3-phosphate acyltransferase

Genes in the diagram:
GPAM

Metabolites:
CDP-DG(10:0/10:0); CDP-DG(i-18:0/i-18:0); Coenzyme A; Cytidine monophosphate; Cytidine triphosphate; Decanoyl-CoA; Dihydroxyacetone phosphate; Glycerol 3-phosphate; Hydrogen Ion; LysoPA(10:0/0:0); NAD; NADH; PA(10:0/10:0); PG(16:0/16:0); PGP(10:0/10:0); Phosphate; Pyrophosphate; Water

Description:
Cardiolipin (CL) is an important component of the inner mitochondrial membrane where it constitutes about 20% of the total lipid composition. It is essential for the optimal function of numerous enzymes that are involved in mitochondrial energy metabolism (Wikipedia). Cardiolipin biosynthesis occurs mainly in the mitochondria, but there also exists an alternative synthesis route for CDP-diacylglycerol that takes place in the endoplasmic reticulum. This second route may supplement this pathway. All membrane-localized enzymes are coloured dark green in the image. First, dihydroxyacetone phosphate (or glycerone phosphate) from glycolysis is used by the cytosolic enzyme glycerol-3-phosphate dehydrogenase [NAD(+)] to synthesize sn-glycerol 3-phosphate. Second, the mitochondrial outer membrane enzyme glycerol-3-phosphate acyltransferase esterifies an acyl-group to the sn-1 position of sn-glycerol 3-phosphate to form 1-acyl-sn-glycerol 3-phosphate (lysophosphatidic acid or LPA). Third, the enzyme 1-acyl-sn-glycerol-3-phosphate acyltransferase converts LPA into phosphatidic acid (PA or 1,2-diacyl-sn-glycerol 3-phosphate) by esterifying an acyl-group to the sn-2 position of the glycerol backbone. PA is then transferred to the inner mitochondrial membrane to continue cardiolipin synthesis. Fourth, magnesium-dependent phosphatidate cytidylyltransferase catalyzes the conversion of PA into CDP-diacylglycerol. Fifth, CDP-diacylglycerol--glycerol-3-phosphate 3-phosphatidyltransferase synthesizes phosphatidylglycerophosphate (PGP). Sixth, phosphatidylglycerophosphatase and protein-tyrosine phosphatase dephosphorylates PGP to form phosphatidylglycerol (PG). Last, cardiolipin synthase catalyzes the synthesis of cardiolipin by transferring a phosphatidyl group from a second CDP-diacylglycerol to PG. It requires a divalent metal cation cofactor.

References:
PMID 16678169, PMID 21173190, PMID 22409430, PMID 18238778, PMID 16460752, PMID 24549054, PMID 7772607, PMID 14702039, PMID 17974005